Pathway: Biosynthesis of cofactors - Talaromyces rugulosus
KEGG pathway trg01240
Organism: Talaromyces rugulosus (Eukaryotes > Fungi > Ascomycetes > Eurotiomycetes)
The steps and any description are KEGG's general ones. This genome's genes are matched to them by orthology.
Class: Pathway map

## Ubiquinone biosynthesis, eukaryotes, 4-hydroxybenzoate + polyprenyl-PP => ubiquinone (module M00128, complete in this genome)
(1) 4-Hydroxybenzoate + all-trans-Polyprenyl diphosphate => 4-Hydroxy-3-polyprenylbenzoate. all-trans-Polyprenyl diphosphate + 4-Hydroxybenzoate <=> 4-Hydroxy-3-polyprenylbenzoate + Diphosphate (R05000, EC 2.5.1.39). Catalysed by 4-hydroxybenzoate polyprenyltransferase: TRUGW13939_00287, TRUGW13939_03517, TRUGW13939_03783, TRUGW13939_08901.
(2) 4-Hydroxy-3-polyprenylbenzoate => 3,4-Dihydroxy-5-polyprenylbenzoate. 4-Hydroxy-3-polyprenylbenzoate + 2 Reduced [2Fe-2S] ferredoxin + Oxygen + 2 H+ <=> 3,4-Dihydroxy-5-polyprenylbenzoate + 2 Oxidized [2Fe-2S] ferredoxin + H2O (R08770, EC 1.14.15.45). Catalysed by 4-hydroxy-3-polyprenylbenzoate 5-hydroxylase / 2-methoxy-6-polyprenylphenol 4-hydroxylase: TRUGW13939_02648.
(3) 3,4-Dihydroxy-5-polyprenylbenzoate => 3-Methoxy-4-hydroxy-5-polyprenylbenzoate. 3,4-Dihydroxy-5-polyprenylbenzoate + S-Adenosyl-L-methionine <=> 3-Methoxy-4-hydroxy-5-polyprenylbenzoate + S-Adenosyl-L-homocysteine (R08771, EC 2.1.1.114). Catalysed by polyprenyldihydroxybenzoate methyltransferase / 3-demethylubiquinol 3-O-methyltransferase: TRUGW13939_02728.
(4) 3-Methoxy-4-hydroxy-5-polyprenylbenzoate => 2-Polyprenyl-6-methoxyphenol. 3-Methoxy-4-hydroxy-5-polyprenylbenzoate <=> 2-Polyprenyl-6-methoxyphenol + CO2 (R08772, EC 4.1.1.130). Catalysed by 4-hydroxy-3-methoxy-5-polyprenylbenzoate decarboxylase: TRUGW13939_11171.
(5) 2-Polyprenyl-6-methoxyphenol => 2-Methoxy-6-all-trans-polyprenyl-1,4-benzoquinol. 2-Polyprenyl-6-methoxyphenol + 2 Reduced [2Fe-2S] ferredoxin + Oxygen + 2 H+ <=> 2-Methoxy-6-all-trans-polyprenyl-1,4-benzoquinol + 2 Oxidized [2Fe-2S] ferredoxin + H2O (R13426, EC 1.14.15.46). Catalysed by 4-hydroxy-3-polyprenylbenzoate 5-hydroxylase / 2-methoxy-6-polyprenylphenol 4-hydroxylase: TRUGW13939_02648.
(6) 2-Methoxy-6-all-trans-polyprenyl-1,4-benzoquinol => 5-Methoxy-2-methyl-3-(all-trans-polyprenyl)benzene-1,4-diol. S-Adenosyl-L-methionine + 2-Methoxy-6-all-trans-polyprenyl-1,4-benzoquinol <=> S-Adenosyl-L-homocysteine + 5-Methoxy-2-methyl-3-(all-trans-polyprenyl)benzene-1,4-diol (R09737, EC 2.1.1.201). Catalysed by 2-methoxy-6-polyprenyl-1,4-benzoquinol methylase: TRUGW13939_06512.
(7) 5-Methoxy-2-methyl-3-(all-trans-polyprenyl)benzene-1,4-diol => 2-Polyprenyl-3-methyl-6-methoxy-1,4-benzoquinone. Reaction R13456. No gene is listed for this step.
(8) 2-Polyprenyl-3-methyl-6-methoxy-1,4-benzoquinone => 2-Polyprenyl-3-methyl-5-hydroxy-6-methoxy-1,4-benzoquinone. Reaction R13408. No gene is listed for this step.
(9) 2-Polyprenyl-3-methyl-5-hydroxy-6-methoxy-1,4-benzoquinone => Ubiquinone. 2-Polyprenyl-3-methyl-5-hydroxy-6-methoxy-1,4-benzoquinone + S-Adenosyl-L-methionine <=> Ubiquinone + S-Adenosyl-L-homocysteine (R08781, EC 2.1.1.64). Catalysed by polyprenyldihydroxybenzoate methyltransferase / 3-demethylubiquinol 3-O-methyltransferase: TRUGW13939_02728.

## De novo pyrimidine biosynthesis, glutamine (+ PRPP) => UMP (module M00051, complete in this genome)
(1) L-Glutamine => Carbamoyl phosphate. 2 ATP + L-Glutamine + HCO3- + H2O <=> 2 ADP + Orthophosphate + L-Glutamate + Carbamoyl phosphate (R00575, EC 6.3.5.5). Catalysed by carbamoyl-phosphate synthase large subunit: TRUGW13939_01099; carbamoyl-phosphate synthase small subunit: TRUGW13939_08039; carbamoyl-phosphate synthase / aspartate carbamoyltransferase: TRUGW13939_00157.
(2) Carbamoyl phosphate => N-Carbamoyl-L-aspartate. Carbamoyl phosphate + L-Aspartate <=> Orthophosphate + N-Carbamoyl-L-aspartate (R01397, EC 2.1.3.2). Catalysed by carbamoyl-phosphate synthase / aspartate carbamoyltransferase: TRUGW13939_00157.
(3) N-Carbamoyl-L-aspartate => (S)-Dihydroorotate. (S)-Dihydroorotate + H2O <=> N-Carbamoyl-L-aspartate (R01993, EC 3.5.2.3). Catalysed by dihydroorotase: TRUGW13939_07746.
(4) (S)-Dihydroorotate => Orotate. (S)-Dihydroorotate + Quinone <=> Orotate + Hydroquinone (R01868, EC 1.3.5.2). Catalysed by dihydroorotate dehydrogenase: TRUGW13939_07776.
(5) Orotate + 5-Phospho-alpha-D-ribose 1-diphosphate => Orotidine 5'-phosphate. Orotidine 5'-phosphate + Diphosphate <=> Orotate + 5-Phospho-alpha-D-ribose 1-diphosphate (R01870, EC 2.4.2.10). Catalysed by orotate phosphoribosyltransferase: TRUGW13939_07743.
(6) Orotidine 5'-phosphate => UMP. Orotidine 5'-phosphate <=> UMP + CO2 (R00965, EC 4.1.1.23). Catalysed by orotidine-5'-phosphate decarboxylase: TRUGW13939_06217.

## Pyrimidine ribonucleotide biosynthesis, UMP => UDP/UTP,CDP/CTP (module M00052, complete in this genome)
(1) UMP <=> UDP. ATP + UMP <=> ADP + UDP (R00158, EC 2.7.4.14). Catalysed by UMP-CMP kinase: TRUGW13939_09643.
(2) UDP <=> UTP. ATP + UDP <=> ADP + UTP (R00156, EC 2.7.4.6). Catalysed by nucleoside-diphosphate kinase: TRUGW13939_08423.
(3) UTP => CTP. ATP + UTP + Ammonia <=> ADP + Orthophosphate + CTP (R00571, EC 6.3.4.2). Catalysed by CTP synthase: TRUGW13939_00191, TRUGW13939_10577. Alternatively: ATP + UTP + L-Glutamine + H2O <=> ADP + Orthophosphate + CTP + L-Glutamate (R00573, EC 6.3.4.2). Catalysed by CTP synthase: TRUGW13939_00191, TRUGW13939_10577.
(4) CTP <=> CDP. ATP + CDP <=> ADP + CTP (R00570, EC 2.7.4.6). Catalysed by nucleoside-diphosphate kinase: TRUGW13939_08423.

## Biotin biosynthesis, pimeloyl-ACP/CoA => biotin (module M00123, complete in this genome)
(1) Pimeloyl-[acyl-carrier protein] => 8-Amino-7-oxononanoate. Pimeloyl-[acyl-carrier protein] + L-Alanine <=> 8-Amino-7-oxononanoate + Acyl-carrier protein + CO2 (R10124, EC 2.3.1.47). Catalysed by 8-amino-7-oxononanoate synthase: TRUGW13939_04271.
(2) New starting compound: Pimeloyl-CoA => 8-Amino-7-oxononanoate. Pimeloyl-CoA + L-Alanine <=> 8-Amino-7-oxononanoate + CoA + CO2 (R03210, EC 2.3.1.47). Catalysed by 8-amino-7-oxononanoate synthase: TRUGW13939_04271.
(3) 8-Amino-7-oxononanoate => 7,8-Diaminononanoate. S-Adenosyl-L-methionine + 8-Amino-7-oxononanoate <=> S-Adenosyl-4-methylthio-2-oxobutanoate + 7,8-Diaminononanoate (R03231, EC 2.6.1.62). Catalysed by bifunctional dethiobiotin synthetase / spermidine---8-amino-7-oxononanoate transaminase: TRUGW13939_04272.
(4) 7,8-Diaminononanoate => Dethiobiotin. ATP + 7,8-Diaminononanoate + CO2 <=> ADP + Orthophosphate + Dethiobiotin (R03182, EC 6.3.3.3). Catalysed by bifunctional dethiobiotin synthetase / spermidine---8-amino-7-oxononanoate transaminase: TRUGW13939_04272.
(5) Dethiobiotin => Biotin. Dethiobiotin + Sulfur donor + 2 S-Adenosyl-L-methionine + 2 e- + 2 H+ <=> Biotin + 2 L-Methionine + 2 5'-Deoxyadenosine (R01078, EC 2.8.1.6). Catalysed by biotin synthase: TRUGW13939_04273.

## Molybdenum cofactor biosynthesis, GTP => molybdenum cofactor (module M00880, complete in this genome)
(1) GTP => (8S)-3',8-Cyclo-7,8-dihydroguanosine 5'-triphosphate. GTP + S-Adenosyl-L-methionine + Reduced acceptor <=> (8S)-3',8-Cyclo-7,8-dihydroguanosine 5'-triphosphate + 5'-Deoxyadenosine + L-Methionine + Acceptor (R09394, EC 4.1.99.22). Catalysed by GTP 3',8-cyclase: TRUGW13939_01696, TRUGW13939_09315.
(2) (8S)-3',8-Cyclo-7,8-dihydroguanosine 5'-triphosphate => Precursor Z. (8S)-3',8-Cyclo-7,8-dihydroguanosine 5'-triphosphate + H2O <=> Precursor Z + Diphosphate (R11372, EC 4.6.1.17). Catalysed by cyclic pyranopterin monophosphate synthase: TRUGW13939_01697.
(3) Precursor Z => Molybdopterin. Precursor Z + 2 Thiocarboxy-[sulfur-carrier protein] <=> Molybdopterin + 2 Sulfur-carrier protein (R09395, EC 2.8.1.12). Catalysed by molybdopterin synthase catalytic subunit: TRUGW13939_01693, TRUGW13939_11003.
(4) Molybdopterin => Adenylated molybdopterin. ATP + Molybdopterin <=> Diphosphate + Adenylated molybdopterin (R09726, EC 2.7.7.75). Catalysed by gephyrin: TRUGW13939_05137.
(5) Adenylated molybdopterin => Molybdoenzyme molybdenum cofactor. Adenylated molybdopterin + Molybdate <=> Molybdoenzyme molybdenum cofactor + AMP + H2O (R09735, EC 2.10.1.1). Catalysed by gephyrin: TRUGW13939_05137.

## C1-unit interconversion, eukaryotes (module M00141, complete in this genome)
(1) Tetrahydrofolate => 5,10-Methylenetetrahydrofolate. 5,10-Methylenetetrahydrofolate + Glycine + H2O <=> Tetrahydrofolate + L-Serine (R00945, EC 2.1.2.1). Catalysed by glycine hydroxymethyltransferase: TRUGW13939_03625, TRUGW13939_06162.
(2) 5,10-Methylenetetrahydrofolate <=> 5,10-Methenyltetrahydrofolate. 5,10-Methylenetetrahydrofolate + NADP+ <=> 5,10-Methenyltetrahydrofolate + NADPH (R01220, EC 1.5.1.5). Catalysed by methylenetetrahydrofolate dehydrogenase (NADP+) / methenyltetrahydrofolate cyclohydrolase / formyltetrahydrofolate synthetase: TRUGW13939_04511.
(3) 5,10-Methenyltetrahydrofolate <=> 10-Formyltetrahydrofolate. 5,10-Methenyltetrahydrofolate + H2O <=> 10-Formyltetrahydrofolate + H+ (R01655, EC 3.5.4.9). Catalysed by methylenetetrahydrofolate dehydrogenase (NADP+) / methenyltetrahydrofolate cyclohydrolase / formyltetrahydrofolate synthetase: TRUGW13939_04511.
(4) 10-Formyltetrahydrofolate => Tetrahydrofolate. Tetrahydrofolate + Formate + ATP <=> ADP + Orthophosphate + 10-Formyltetrahydrofolate (R00943, EC 6.3.4.3). Catalysed by methylenetetrahydrofolate dehydrogenase (NADP+) / methenyltetrahydrofolate cyclohydrolase / formyltetrahydrofolate synthetase: TRUGW13939_04511.

## Glutathione biosynthesis, glutamate => glutathione (module M00118, complete in this genome)
(1) L-Glutamate => gamma-L-Glutamyl-L-cysteine. ATP + L-Glutamate + L-Cysteine <=> ADP + Orthophosphate + gamma-L-Glutamyl-L-cysteine (R00894, EC 6.3.2.2). Catalysed by glutamate---cysteine ligase catalytic subunit: TRUGW13939_04105; glutamate---cysteine ligase regulatory subunit: TRUGW13939_03927.
(2) gamma-L-Glutamyl-L-cysteine => Glutathione. ATP + gamma-L-Glutamyl-L-cysteine + Glycine <=> ADP + Orthophosphate + Glutathione (R00497, EC 6.3.2.3). Catalysed by glutathione synthase: TRUGW13939_05862, TRUGW13939_08041.

## Lipoic acid biosynthesis, eukaryotes, octanoyl-ACP => dihydrolipoyl-H (module M00882, complete in this genome)
(1) Octanoyl-[acp] => [Glycine cleavage system H]-N6-octanoyl-L-lysine. Octanoyl-[acp] + Glycine cleavage system H <=> [Glycine cleavage system H]-N6-octanoyl-L-lysine + Acyl-carrier protein (R12428, EC 2.3.1.181). Catalysed by lipoyl(octanoyl) transferase 2: TRUGW13939_11107.
(2) [Glycine cleavage system H]-N6-octanoyl-L-lysine => Dihydrolipoylprotein. [Glycine cleavage system H]-N6-octanoyl-L-lysine + [Fe-S] cluster scaffold protein carrying a [4Fe-4S]2+ cluster + 2 S-Adenosyl-L-methionine + 2 Reduced [2Fe-2S] ferredoxin + 8 H+ <=> Dihydrolipoylprotein + [Fe-S] cluster scaffold protein + 2 Hydrogen sulfide + 4 Fe2+ + 2 L-Methionine + 2 5'-Deoxyadenosine + 2 Oxidized [2Fe-2S] ferredoxin (R12424, EC 2.8.1.8). Catalysed by lipoyl synthase: TRUGW13939_11121.

## Heme biosynthesis, plants and bacteria, glutamate => heme (module M00121, partly present)
(1) L-Glutamate => L-Glutamyl-tRNA(Glu). tRNA(Glu) + L-Glutamate + ATP <=> L-Glutamyl-tRNA(Glu) + Diphosphate + AMP (R05578, EC 6.1.1.17). Catalysed by glutamyl-tRNA synthetase: TRUGW13939_05027, TRUGW13939_08381, TRUGW13939_09438.
(2) L-Glutamyl-tRNA(Glu) => (S)-4-Amino-5-oxopentanoate. Reaction R04109. No gene is listed for this step.
(3) (S)-4-Amino-5-oxopentanoate => 5-Aminolevulinate. Reaction R02272. No gene is listed for this step.
(4) 5-Aminolevulinate => Porphobilinogen. 2 5-Aminolevulinate <=> Porphobilinogen + 2 H2O (R00036, EC 4.2.1.24). Catalysed by porphobilinogen synthase: TRUGW13939_03545.
(5) Porphobilinogen => Hydroxymethylbilane. 4 Porphobilinogen + H2O <=> Hydroxymethylbilane + 4 Ammonia (R00084, EC 2.5.1.61). Catalysed by hydroxymethylbilane synthase: TRUGW13939_05645.
(6) Hydroxymethylbilane => Uroporphyrinogen III. Hydroxymethylbilane <=> Uroporphyrinogen III + H2O (R03165, EC 4.2.1.75). Catalysed by uroporphyrinogen-III synthase: TRUGW13939_10555.
(7) Uroporphyrinogen III => Coproporphyrinogen III. Uroporphyrinogen III <=> Coproporphyrinogen III + 4 CO2 (R03197, EC 4.1.1.37). Catalysed by uroporphyrinogen decarboxylase: TRUGW13939_00443.
(8) Coproporphyrinogen III => Protoporphyrinogen IX. Coproporphyrinogen III + Oxygen <=> Protoporphyrinogen IX + 2 CO2 + 2 H2O (R03220, EC 1.3.3.3). Catalysed by coproporphyrinogen III oxidase: TRUGW13939_11489.
(9) Protoporphyrinogen IX => Protoporphyrin. Protoporphyrinogen IX + 3 Oxygen <=> Protoporphyrin + 3 Hydrogen peroxide (R03222, EC 1.3.3.4). Catalysed by protoporphyrinogen/coproporphyrinogen III oxidase: TRUGW13939_06495.
(10) Protoporphyrin => Heme. Reaction R00310. No gene is listed for this step.

## NAD biosynthesis, tryptophan => quinolinate => NAD (module M00912, partly present)
(1) L-Tryptophan => L-Formylkynurenine. L-Tryptophan + Oxygen <=> L-Formylkynurenine (R00678, EC 1.13.11.52). Catalysed by indoleamine 2,3-dioxygenase: TRUGW13939_02130, TRUGW13939_04063, TRUGW13939_11421.
(2) L-Formylkynurenine => L-Kynurenine. Reaction R01959. No gene is listed for this step.
(3) L-Kynurenine => 3-Hydroxy-L-kynurenine. L-Kynurenine + Oxygen + NADPH + H+ <=> 3-Hydroxy-L-kynurenine + NADP+ + H2O (R01960, EC 1.14.13.9). Catalysed by kynurenine 3-monooxygenase: TRUGW13939_00810, TRUGW13939_06229.
(4) 3-Hydroxy-L-kynurenine => 3-Hydroxyanthranilate. 3-Hydroxy-L-kynurenine + H2O <=> 3-Hydroxyanthranilate + L-Alanine (R02668, EC 3.7.1.3). Catalysed by kynureninase: TRUGW13939_07834, TRUGW13939_11420.
(5) 3-Hydroxyanthranilate => 2-Amino-3-carboxymuconate semialdehyde. 3-Hydroxyanthranilate + Oxygen <=> 2-Amino-3-carboxymuconate semialdehyde (R02665, EC 1.13.11.6). Catalysed by 3-hydroxyanthranilate 3,4-dioxygenase: TRUGW13939_01171.
(6) 2-Amino-3-carboxymuconate semialdehyde => Quinolinate. Quinolinate + H2O <=> 2-Amino-3-carboxymuconate semialdehyde (R04293). Non-enzymatic.
(7) Quinolinate => Nicotinate D-ribonucleotide. Nicotinate D-ribonucleotide + Diphosphate + CO2 <=> Quinolinate + 5-Phospho-alpha-D-ribose 1-diphosphate (R03348, EC 2.4.2.19). Catalysed by nicotinate-nucleotide pyrophosphorylase (carboxylating): TRUGW13939_11600.
(8) Nicotinate D-ribonucleotide => Deamino-NAD+. ATP + Nicotinate D-ribonucleotide <=> Diphosphate + Deamino-NAD+ (R03005, EC 2.7.7.1, 2.7.7.18). Catalysed by nicotinamide mononucleotide adenylyltransferase: TRUGW13939_06509.
(9) Deamino-NAD+ => NAD+. ATP + Deamino-NAD+ + L-Glutamine + H2O <=> AMP + Diphosphate + NAD+ + L-Glutamate (R00257, EC 6.3.5.1). Catalysed by NAD+ synthase (glutamine-hydrolysing): TRUGW13939_08927.

## Siroheme biosynthesis, glutamyl-tRNA => siroheme (module M00846, partly present)
(1) L-Glutamyl-tRNA(Glu) => (S)-4-Amino-5-oxopentanoate. Reaction R04109. No gene is listed for this step.
(2) (S)-4-Amino-5-oxopentanoate => 5-Aminolevulinate. Reaction R02272. No gene is listed for this step.
(3) 5-Aminolevulinate => Porphobilinogen. Reaction R00036 (TRUGW13939_03545), as in step 4 of module M00121.
(4) Porphobilinogen => Hydroxymethylbilane. Reaction R00084 (TRUGW13939_05645), as in step 5 of module M00121.
(5) Hydroxymethylbilane => Uroporphyrinogen III. Reaction R03165 (TRUGW13939_10555), as in step 6 of module M00121.
(6) Uroporphyrinogen III => Precorrin 2. 2 S-Adenosyl-L-methionine + Uroporphyrinogen III <=> 2 S-Adenosyl-L-homocysteine + Precorrin 2 (R03194, EC 2.1.1.107). Catalysed by uroporphyrin-III C-methyltransferase: TRUGW13939_11113.
(7) Precorrin 2 => Sirohydrochlorin. Precorrin 2 + NAD+ <=> Sirohydrochlorin + NADH + H+ (R03947, EC 1.3.1.76). Catalysed by precorrin-2 dehydrogenase / sirohydrochlorin ferrochelatase: TRUGW13939_06971.
(8) Sirohydrochlorin => Siroheme. Siroheme + 2 H+ <=> Fe2+ + Sirohydrochlorin (R02864, EC 4.99.1.4). Catalysed by precorrin-2 dehydrogenase / sirohydrochlorin ferrochelatase: TRUGW13939_06971.

## Riboflavin biosynthesis, fungi, GTP => riboflavin/FMN/FAD (module M00911, partly present)
(1) GTP => 2,5-Diamino-6-(5-phospho-D-ribosylamino)pyrimidin-4(3H)-one. GTP + 4 H2O <=> Formate + 2,5-Diamino-6-(5-phospho-D-ribosylamino)pyrimidin-4(3H)-one + 2 Orthophosphate (R00425, EC 3.5.4.25). Catalysed by GTP cyclohydrolase II: TRUGW13939_09414.
(2) 2,5-Diamino-6-(5-phospho-D-ribosylamino)pyrimidin-4(3H)-one => 2,5-Diamino-6-(5-phospho-D-ribitylamino)pyrimidin-4(3H)-one. 2,5-Diamino-6-(5-phospho-D-ribosylamino)pyrimidin-4(3H)-one + NADH + H+ <=> 2,5-Diamino-6-(5-phospho-D-ribitylamino)pyrimidin-4(3H)-one + NAD+ (R09375, EC 1.1.1.302). Catalysed by 2,5-diamino-6-(ribosylamino)-4(3H)-pyrimidinone 5'-phosphate reductase: TRUGW13939_01534. Alternatively: 2,5-Diamino-6-(5-phospho-D-ribosylamino)pyrimidin-4(3H)-one + NADPH + H+ <=> 2,5-Diamino-6-(5-phospho-D-ribitylamino)pyrimidin-4(3H)-one + NADP+ (R09376, EC 1.1.1.302). Catalysed by 2,5-diamino-6-(ribosylamino)-4(3H)-pyrimidinone 5'-phosphate reductase: TRUGW13939_01534.
(3) 2,5-Diamino-6-(5-phospho-D-ribitylamino)pyrimidin-4(3H)-one => 5-Amino-6-(5'-phospho-D-ribitylamino)uracil. Reaction R09377. No gene is listed for this step.
(4) 5-Amino-6-(5'-phospho-D-ribitylamino)uracil => 5-Amino-6-(1-D-ribitylamino)uracil. Reaction R07280. No gene is listed for this step.
(5) New starting compound: D-Ribulose 5-phosphate => L-3,4-Dihydroxybutan-2-one 4-phosphate. D-Ribulose 5-phosphate <=> L-3,4-Dihydroxybutan-2-one 4-phosphate + Formate (R07281, EC 4.1.99.12). Catalysed by 3,4-dihydroxy 2-butanone 4-phosphate synthase: TRUGW13939_10502.
(6) 5-Amino-6-(1-D-ribitylamino)uracil + L-3,4-Dihydroxybutan-2-one 4-phosphate => 6,7-Dimethyl-8-(D-ribityl)lumazine. Reaction R04457. No gene is listed for this step.
(7) 6,7-Dimethyl-8-(D-ribityl)lumazine => Riboflavin. 2 6,7-Dimethyl-8-(D-ribityl)lumazine <=> Riboflavin + 5-Amino-6-(1-D-ribitylamino)uracil (R00066, EC 2.5.1.9). Catalysed by riboflavin synthase: TRUGW13939_04425.
(8) Riboflavin => FMN. Reaction R00549. No gene is listed for this step.
(9) FMN => FAD. ATP + FMN <=> Diphosphate + FAD (R00161, EC 2.7.7.2). Catalysed by FAD synthetase: TRUGW13939_00239.

## Thiamine biosynthesis, pyridoxal-5P => TMP/thiamine/TPP (module M00898, partly present)
(1) Glycine + NAD+ => ADP-5-ethyl-4-methylthiazole-2-carboxylate. NAD+ + Glycine + [Protein]-L-cysteine <=> ADP-5-ethyl-4-methylthiazole-2-carboxylate + Nicotinamide + [Protein]-dehydroalanine + 3 H2O (R10685, EC 2.4.2.60). Catalysed by cysteine-dependent adenosine diphosphate thiazole synthase: TRUGW13939_06486.
(2) ADP-5-ethyl-4-methylthiazole-2-carboxylate => 2-(2-Carboxy-4-methylthiazol-5-yl)ethyl phosphate. Reaction R10711. No gene is listed for this step.
(3) New starting compound: Pyridoxal phosphate => 4-Amino-2-methyl-5-(phosphooxymethyl)pyrimidine. Pyridoxal phosphate + L-Histidine <=> 4-Amino-2-methyl-5-(phosphooxymethyl)pyrimidine (R10686). Catalysed by pyrimidine precursor biosynthesis enzyme: TRUGW13939_10830.
(4) 4-Amino-2-methyl-5-(phosphooxymethyl)pyrimidine => 4-Amino-5-hydroxymethyl-2-methylpyrimidine diphosphate. Reaction R04509. No gene is listed for this step.
(5) 4-Amino-5-hydroxymethyl-2-methylpyrimidine diphosphate + 2-(2-Carboxy-4-methylthiazol-5-yl)ethyl phosphate => Thiamin monophosphate. 4-Amino-5-hydroxymethyl-2-methylpyrimidine diphosphate + 2-(2-Carboxy-4-methylthiazol-5-yl)ethyl phosphate <=> Thiamin monophosphate + Diphosphate + CO2 (R10712, EC 2.5.1.3). Catalysed by thiamine-phosphate diphosphorylase / hydroxyethylthiazole kinase: TRUGW13939_06291.
(6) Thiamin monophosphate => Thiamine. Thiamin monophosphate + H2O <=> Thiamine + Orthophosphate (R02135, EC 3.1.3.1). Catalysed by alkaline phosphatase: TRUGW13939_00627.
(7) Thiamine => Thiamin diphosphate. ATP + Thiamine <=> AMP + Thiamin diphosphate (R00619, EC 2.7.6.2). Catalysed by thiamine pyrophosphokinase: TRUGW13939_06912.

## Ascorbate biosynthesis, animals, glucose-1P => ascorbate (module M00129, partly present)
(1) D-Glucose 1-phosphate => UDP-glucose. UTP + D-Glucose 1-phosphate <=> Diphosphate + UDP-glucose (R00289, EC 2.7.7.9). Catalysed by UTP--glucose-1-phosphate uridylyltransferase: TRUGW13939_11717.
(2) UDP-glucose => UDP-glucuronate. UDP-glucose + H2O + 2 NAD+ <=> UDP-glucuronate + 2 NADH + 2 H+ (R00286, EC 1.1.1.22). Catalysed by UDPglucose 6-dehydrogenase: TRUGW13939_08064.
(3) UDP-glucuronate => beta-D-Glucuronoside. Reaction R01383. No gene is listed for this step.
(4) beta-D-Glucuronoside => D-Glucuronate. Reaction R01478. No gene is listed for this step.
(5) D-Glucuronate => L-Gulonate. L-Gulonate + NADP+ <=> D-Glucuronate + NADPH + H+ (R01481, EC 1.1.1.2). Catalysed by alcohol dehydrogenase (NADP+): TRUGW13939_01528, TRUGW13939_03061, TRUGW13939_03201, TRUGW13939_03811, TRUGW13939_09109.
(6) L-Gulonate => L-Gulono-1,4-lactone. L-Gulono-1,4-lactone + H2O <=> L-Gulonate (R02933, EC 3.1.1.17). Catalysed by gluconolactonase: TRUGW13939_01233, TRUGW13939_01450, TRUGW13939_06751.
(7) L-Gulono-1,4-lactone => Ascorbate. Reaction R03184 then R00647 or R10053. No gene is listed for this step.

## Adenine ribonucleotide biosynthesis, IMP => ADP,ATP (module M00049, partly present)
(1) IMP => N6-(1,2-Dicarboxyethyl)-AMP. GTP + IMP + L-Aspartate <=> GDP + Orthophosphate + N6-(1,2-Dicarboxyethyl)-AMP (R01135, EC 6.3.4.4). Catalysed by adenylosuccinate synthase: TRUGW13939_08995.
(2) N6-(1,2-Dicarboxyethyl)-AMP => AMP. Reaction R01083. No gene is listed for this step.
(3) AMP => ADP. ATP + AMP <=> 2 ADP (R00127, EC 2.7.4.3). Catalysed by adenylate kinase: TRUGW13939_11494. Alternatively: Nucleoside triphosphate + AMP <=> NDP + ADP (R00333, EC 2.7.4.10). Catalysed by nucleoside-triphosphate--adenylate kinase: TRUGW13939_00406.
(4) ADP => ATP. ATP + NDP <=> ADP + Nucleoside triphosphate (R00331, EC 2.7.4.6). Catalysed by nucleoside-diphosphate kinase: TRUGW13939_08423.

## Pantothenate biosynthesis, valine/L-aspartate => pantothenate (module M00119, partly present)
(1) L-Valine <=> 3-Methyl-2-oxobutanoic acid. L-Valine + 2-Oxoglutarate <=> 3-Methyl-2-oxobutanoic acid + L-Glutamate (R01214, EC 2.6.1.42). Catalysed by branched-chain amino acid aminotransferase: TRUGW13939_01034, TRUGW13939_01480, TRUGW13939_01564, TRUGW13939_03435, TRUGW13939_06183, TRUGW13939_10101, TRUGW13939_10103, TRUGW13939_10578.
(2) 3-Methyl-2-oxobutanoic acid => 2-Dehydropantoate. 5,10-Methylenetetrahydrofolate + 3-Methyl-2-oxobutanoic acid + H2O <=> Tetrahydrofolate + 2-Dehydropantoate (R01226, EC 2.1.2.11). Catalysed by 3-methyl-2-oxobutanoate hydroxymethyltransferase: TRUGW13939_05875.
(3) 2-Dehydropantoate => (R)-Pantoate. (R)-Pantoate + NADP+ <=> 2-Dehydropantoate + NADPH + H+ (R02472, EC 1.1.1.169). Catalysed by 2-dehydropantoate 2-reductase: TRUGW13939_11173.
(4) New starting compound: L-Aspartate => beta-Alanine. Reaction R00489. No gene is listed for this step.
(5) (R)-Pantoate + beta-Alanine => Pantothenate. ATP + (R)-Pantoate + beta-Alanine <=> AMP + Diphosphate + Pantothenate (R02473, EC 6.3.2.1). Catalysed by pantoate--beta-alanine ligase: TRUGW13939_05478.

## Further reactions
  Malonyl-[acp] methyl ester => 3-Ketoglutaryl-[acp] methyl ester. Malonyl-[acp] methyl ester + Malonyl-[acyl-carrier protein] <=> 3-Ketoglutaryl-[acp] methyl ester + CO2 + Acyl-carrier protein (R10115, EC 2.3.1.179). Catalysed by 3-oxoacyl-[acyl-carrier-protein] synthase II: TRUGW13939_06296.
  3-Ketoglutaryl-[acp] methyl ester => 3-Hydroxyglutaryl-[acp] methyl ester. 3-Ketoglutaryl-[acp] methyl ester + NADPH + H+ <=> 3-Hydroxyglutaryl-[acp] methyl ester + NADP+ (R10116, EC 1.1.1.100). Catalysed by 3-oxoacyl-[acyl-carrier protein] reductase: TRUGW13939_01656, TRUGW13939_04359, TRUGW13939_04444, TRUGW13939_08435, TRUGW13939_11664.
  Glutaryl-[acp] methyl ester => 3-Ketopimeloyl-[acp] methyl ester. Glutaryl-[acp] methyl ester + Malonyl-[acyl-carrier protein] <=> 3-Ketopimeloyl-[acp] methyl ester + CO2 + Acyl-carrier protein (R10119, EC 2.3.1.179). Catalysed by 3-oxoacyl-[acyl-carrier-protein] synthase II: TRUGW13939_06296.
  3-Ketopimeloyl-[acp] methyl ester => 3-Hydroxypimeloyl-[acp] methyl ester. 3-Ketopimeloyl-[acp] methyl ester + NADPH + H+ <=> 3-Hydroxypimeloyl-[acp] methyl ester + NADP+ (R10120, EC 1.1.1.100). Catalysed by 3-oxoacyl-[acyl-carrier protein] reductase: TRUGW13939_01656, TRUGW13939_04359, TRUGW13939_04444, TRUGW13939_08435, TRUGW13939_11664.
  4-Hydroxy-3-polyprenylbenzoate => 2-Polyprenylphenol. 2-Polyprenylphenol + CO2 <=> 4-Hydroxy-3-polyprenylbenzoate (R04985, EC 4.1.1.98). Catalysed by flavin prenyltransferase: TRUGW13939_02307, TRUGW13939_08272.
  5-Methoxy-2-methyl-3-(all-trans-polyprenyl)benzene-1,4-diol => 3-Demethylubiquinol. 5-Methoxy-2-methyl-3-(all-trans-polyprenyl)benzene-1,4-diol + Reduced acceptor + Oxygen <=> 3-Demethylubiquinol + Acceptor + H2O (R12067, EC 1.14.99.60). Catalysed by 3-demethoxyubiquinol 3-hydroxylase: TRUGW13939_01537.
  Coproporphyrinogen III => Coproporphyrin III. Coproporphyrinogen III + 3 Oxygen <=> Coproporphyrin III + 3 Hydrogen peroxide (R04178, EC 1.3.3.15). Catalysed by protoporphyrinogen/coproporphyrinogen III oxidase: TRUGW13939_06495.
  D-Fructose 6-phosphate => D-Mannose 6-phosphate. D-Mannose 6-phosphate <=> D-Fructose 6-phosphate (R00772, EC 5.3.1.8). Catalysed by mannose-6-phosphate isomerase: TRUGW13939_00790, TRUGW13939_09415.
  D-Mannose 6-phosphate <=> D-Mannose 1-phosphate (R01818, EC 5.4.2.8). Catalysed by phosphomannomutase: TRUGW13939_09799.
  D-Mannose 1-phosphate => GDP-mannose. GTP + D-Mannose 1-phosphate <=> Diphosphate + GDP-mannose (R00885, EC 2.7.7.13). Catalysed by mannose-1-phosphate guanylyltransferase: TRUGW13939_02850, TRUGW13939_05757.
  Glycine => 5-Aminolevulinate. Succinyl-CoA + Glycine <=> 5-Aminolevulinate + CoA + CO2 (R00830, EC 2.3.1.37). Catalysed by 5-aminolevulinate synthase: TRUGW13939_08017.
  6-(Hydroxymethyl)-7,8-dihydropterin => Dihydropteroate. 6-(Hydroxymethyl)-7,8-dihydropterin + 4-Aminobenzoate <=> Dihydropteroate + H2O (R03066, EC 2.5.1.15). Catalysed by 2-amino-4-hydroxy-6-hydroxymethyldihydropteridine diphosphokinase / dihydropteroate synthase: TRUGW13939_01886.
  6-Hydroxymethyl-7,8-dihydropterin diphosphate => Dihydropteroate. 6-Hydroxymethyl-7,8-dihydropterin diphosphate + 4-Aminobenzoate <=> Diphosphate + Dihydropteroate (R03067, EC 2.5.1.15). Catalysed by 2-amino-4-hydroxy-6-hydroxymethyldihydropteridine diphosphokinase / dihydropteroate synthase: TRUGW13939_01886.
  Dihydropteroate => Dihydrofolate. ATP + Dihydropteroate + L-Glutamate <=> ADP + Orthophosphate + Dihydrofolate (R02237, EC 6.3.2.12, 6.3.2.17). Catalysed by folylpolyglutamate synthase: TRUGW13939_09091, TRUGW13939_09920; dihydrofolate synthase: TRUGW13939_03483.
  Dihydrofolate <=> Tetrahydrofolate. Tetrahydrofolate + NAD+ <=> Dihydrofolate + NADH + H+ (R00936, EC 1.5.1.3). Catalysed by dihydrofolate reductase: TRUGW13939_06272.
  Dihydrofolate <=> Tetrahydrofolate. Tetrahydrofolate + NADP+ <=> Dihydrofolate + NADPH + H+ (R00939, EC 1.5.1.3). Catalysed by dihydrofolate reductase: TRUGW13939_06272.
  2-Oxo-3-hydroxy-4-phosphobutanoate <=> O-Phospho-4-hydroxy-L-threonine. O-Phospho-4-hydroxy-L-threonine + 2-Oxoglutarate <=> 2-Oxo-3-hydroxy-4-phosphobutanoate + L-Glutamate (R05085, EC 2.6.1.52). Catalysed by phosphoserine aminotransferase: TRUGW13939_09329.
  Pyridoxine phosphate => Pyridoxal phosphate. Pyridoxine phosphate + Oxygen <=> Hydrogen peroxide + Pyridoxal phosphate (R00278, EC 1.4.3.5). Catalysed by pyridoxamine 5'-phosphate oxidase: TRUGW13939_05550, TRUGW13939_06360.
  Pantothenate => D-4'-Phosphopantothenate. ATP + Pantothenate <=> ADP + D-4'-Phosphopantothenate (R03018, EC 2.7.1.33). Catalysed by type II pantothenate kinase: TRUGW13939_11007.
  D-4'-Phosphopantothenate => (R)-4'-Phosphopantothenoyl-L-cysteine. ATP + D-4'-Phosphopantothenate + L-Cysteine <=> AMP + Diphosphate + (R)-4'-Phosphopantothenoyl-L-cysteine (R04230, EC 6.3.2.51). Catalysed by phosphopantothenate---cysteine ligase (ATP): TRUGW13939_10993.
  Dephospho-CoA => CoA. ATP + Dephospho-CoA <=> ADP + CoA (R00130, EC 2.7.1.24). Catalysed by dephospho-CoA kinase: TRUGW13939_02642.
  3-Aminopropanal => beta-Alanine. 3-Aminopropanal + NAD+ + H2O <=> beta-Alanine + NADH + H+ (R00904, EC 1.2.1.3). Catalysed by aldehyde dehydrogenase (NAD+): TRUGW13939_00190, TRUGW13939_02044, TRUGW13939_02051, TRUGW13939_04436, TRUGW13939_04594, TRUGW13939_08615, TRUGW13939_08802, TRUGW13939_09007, TRUGW13939_09390, TRUGW13939_09906, TRUGW13939_10261, TRUGW13939_11946.
  8-Amino-7-(carboxyamino)nonanoate => Dethiobiotin. 8-Amino-7-(carboxyamino)nonanoate + ATP <=> Dethiobiotin + ADP + Orthophosphate (R12934, EC 6.3.3.3). Catalysed by bifunctional dethiobiotin synthetase / spermidine---8-amino-7-oxononanoate transaminase: TRUGW13939_04272.
  [Lipoyl-carrier protein E2]-N6-octanoyl-L-lysine => Enzyme N6-(dihydrolipoyl)lysine. [Lipoyl-carrier protein E2]-N6-octanoyl-L-lysine + [Fe-S] cluster scaffold protein carrying a [4Fe-4S]2+ cluster + 2 S-Adenosyl-L-methionine + 2 Reduced [2Fe-2S] ferredoxin + 8 H+ <=> Enzyme N6-(dihydrolipoyl)lysine + [Fe-S] cluster scaffold protein + 2 Hydrogen sulfide + 4 Fe2+ + 2 L-Methionine + 2 5'-Deoxyadenosine + 2 Oxidized [2Fe-2S] ferredoxin (R12423, EC 2.8.1.8). Catalysed by lipoyl synthase: TRUGW13939_11121.
  D-Ribose 5-phosphate + D-Glyceraldehyde 3-phosphate + L-Glutamine => Pyridoxal phosphate. D-Ribose 5-phosphate + D-Glyceraldehyde 3-phosphate + L-Glutamine <=> Pyridoxal phosphate + L-Glutamate + 3 H2O + Orthophosphate (R10089, EC 4.3.3.6). Catalysed by pyridoxal 5'-phosphate synthase pdxS subunit: TRUGW13939_08256; pyridoxal 5'-phosphate synthase pdxT subunit: TRUGW13939_06237.
  7,8-Dihydroneopterin 3'-triphosphate => 7,8-Dihydroneopterin. 7,8-Dihydroneopterin 3'-triphosphate + 3 H2O <=> 7,8-Dihydroneopterin + 3 Orthophosphate (R04620, EC 3.1.3.1). Catalysed by alkaline phosphatase: TRUGW13939_00627; alkaline phosphatase D: TRUGW13939_08346.
  Chorismate => 4-Amino-4-deoxychorismate. Chorismate + L-Glutamine <=> 4-Amino-4-deoxychorismate + L-Glutamate (R01716, EC 2.6.1.85). Catalysed by para-aminobenzoate synthetase: TRUGW13939_04168, TRUGW13939_05704.
  4-Amino-4-deoxychorismate => 4-Aminobenzoate. 4-Amino-4-deoxychorismate <=> 4-Aminobenzoate + Pyruvate (R05553, EC 4.1.3.38). Catalysed by 4-amino-4-deoxychorismate lyase: TRUGW13939_04648, TRUGW13939_04649.
  Phylloquinone => Phylloquinol. Phylloquinone + NADH + H+ <=> Phylloquinol + NAD+ (R03816, EC 1.6.5.2). Catalysed by NAD(P)H dehydrogenase (quinone): TRUGW13939_00334, TRUGW13939_04767.
  Heme => Heme O. Heme + H2O + trans,trans-Farnesyl diphosphate <=> Heme O + Diphosphate (R07411, EC 2.5.1.141). Catalysed by heme o synthase: TRUGW13939_00793.
  Heme O => Heme A. Heme O + H2O + 2 Acceptor <=> Heme A + 2 Reduced acceptor (R07412, EC 1.17.99.9). Catalysed by heme a synthase: TRUGW13939_05760.
  GTP => 7,8-Dihydroneopterin 3'-triphosphate. GTP + H2O <=> 7,8-Dihydroneopterin 3'-triphosphate + Formate (R00424, EC 3.5.4.16). Catalysed by GTP cyclohydrolase IA: TRUGW13939_00388, TRUGW13939_08416.
  4-Methyl-5-(2-phosphooxyethyl)thiazole + 4-Amino-5-hydroxymethyl-2-methylpyrimidine diphosphate => Thiamin monophosphate. 4-Amino-5-hydroxymethyl-2-methylpyrimidine diphosphate + 4-Methyl-5-(2-phosphooxyethyl)thiazole <=> Diphosphate + Thiamin monophosphate (R03223, EC 2.5.1.3). Catalysed by thiamine-phosphate diphosphorylase / hydroxyethylthiazole kinase: TRUGW13939_06291.
  Menaquinone => Menaquinol. Menaquinone + H+ + NADH <=> Menaquinol + NAD+ (R02964, EC 1.6.5.2). Catalysed by NAD(P)H dehydrogenase (quinone): TRUGW13939_00334, TRUGW13939_04767.
  NAD+ => NADP+. ATP + NAD+ <=> ADP + NADP+ (R00104, EC 2.7.1.23). Catalysed by NAD+ kinase: TRUGW13939_03952, TRUGW13939_05515.
  6-Hydroxymethyl-7,8-dihydropterin diphosphate => N-[(7,8-Dihydropterin-6-yl)methyl]-4-(beta-D-ribofuranosyl)aniline 5'-phosphate. 6-Hydroxymethyl-7,8-dihydropterin diphosphate + 4-(beta-D-Ribofuranosyl)aniline 5'-phosphate <=> N-[(7,8-Dihydropterin-6-yl)methyl]-4-(beta-D-ribofuranosyl)aniline 5'-phosphate + Diphosphate (R10339, EC 2.5.1.105). Catalysed by 7,8-dihydropterin-6-yl-methyl-4-(beta-D-ribofuranosyl)aminobenzene 5'-phosphate synthase: TRUGW13939_01743.
  Dihydrofolate <=> Folate. Dihydrofolate + NAD+ <=> Folate + NADH + H+ (R02235, EC 1.5.1.3). Catalysed by dihydrofolate reductase: TRUGW13939_06272.
  Folate => Tetrahydrofolate. Tetrahydrofolate + 2 NAD+ <=> Folate + 2 NADH + 2 H+ (R00937, EC 1.5.1.3). Catalysed by dihydrofolate reductase: TRUGW13939_06272.
  Tetrahydrofolate <=> THF-L-glutamate. ATP + Tetrahydrofolate + L-Glutamate <=> ADP + Orthophosphate + THF-L-glutamate (R00942, EC 6.3.2.17). Catalysed by folylpolyglutamate synthase: TRUGW13939_09091, TRUGW13939_09920.
  Folate => Tetrahydrofolate. Tetrahydrofolate + 2 NADP+ <=> Folate + 2 NADPH + 2 H+ (R00940, EC 1.5.1.3). Catalysed by dihydrofolate reductase: TRUGW13939_06272.
  Dihydrofolate <=> Folate. Dihydrofolate + NADP+ <=> Folate + NADPH + H+ (R02236, EC 1.5.1.3). Catalysed by dihydrofolate reductase: TRUGW13939_06272.
  5-(2-Hydroxyethyl)-4-methylthiazole => 4-Methyl-5-(2-phosphooxyethyl)thiazole. ATP + 5-(2-Hydroxyethyl)-4-methylthiazole <=> ADP + 4-Methyl-5-(2-phosphooxyethyl)thiazole (R04448, EC 2.7.1.50). Catalysed by thiamine-phosphate diphosphorylase / hydroxyethylthiazole kinase: TRUGW13939_06291.
  Enzyme N6-(dihydrolipoyl)lysine <=> Enzyme N6-(lipoyl)lysine. Enzyme N6-(dihydrolipoyl)lysine + NAD+ <=> Enzyme N6-(lipoyl)lysine + NADH + H+ (R07618, EC 1.8.1.4). Catalysed by dihydrolipoyl dehydrogenase: TRUGW13939_01820.
  Pyridoxal <=> Pyridoxal phosphate. ATP + Pyridoxal <=> ADP + Pyridoxal phosphate (R00174, EC 2.7.1.35). Catalysed by pyridoxine kinase: TRUGW13939_00397.
  L-Methionine => S-Adenosyl-L-methionine. Orthophosphate + Diphosphate + S-Adenosyl-L-methionine <=> ATP + L-Methionine + H2O (R00177, EC 2.5.1.6). Catalysed by S-adenosylmethionine synthetase: TRUGW13939_03106.
  Nicotinate => Nicotinate D-ribonucleotide. Nicotinate D-ribonucleotide + Diphosphate + ADP + Orthophosphate <=> Nicotinate + 5-Phospho-alpha-D-ribose 1-diphosphate + ATP + H2O + H+ (R01724, EC 6.3.4.21). Catalysed by nicotinate phosphoribosyltransferase: TRUGW13939_06153.
  Pyridoxine <=> Pyridoxine phosphate. ATP + Pyridoxine <=> ADP + Pyridoxine phosphate (R01909, EC 2.7.1.35). Catalysed by pyridoxine kinase: TRUGW13939_00397.
  3-(4-Hydroxyphenyl)pyruvate => Homogentisate. 3-(4-Hydroxyphenyl)pyruvate + Oxygen <=> Homogentisate + CO2 (R02521, EC 1.13.11.27). Catalysed by 4-hydroxyphenylpyruvate dioxygenase: TRUGW13939_05728, TRUGW13939_10892.
  L-Cysteine => [Enzyme]-S-sulfanylcysteine. [Enzyme]-cysteine + L-Cysteine <=> [Enzyme]-S-sulfanylcysteine + L-Alanine (R07460, EC 2.8.1.7). Catalysed by cysteine desulfurase: TRUGW13939_04062.
  Octanoic acid => [Lipoyl-carrier protein E2]-N6-octanoyl-L-lysine. ATP + Octanoic acid + Lipoyl-carrier protein E2 <=> [Lipoyl-carrier protein E2]-N6-octanoyl-L-lysine + AMP + Diphosphate (R12429, EC 6.3.1.20). Catalysed by lipoate---protein ligase: TRUGW13939_03350.
  7,8-Dihydrobiopterin => Tetrahydrobiopterin. Tetrahydrobiopterin + NADP+ <=> 7,8-Dihydrobiopterin + NADPH + H+ (R11765, EC 1.5.1.3). Catalysed by dihydrofolate reductase: TRUGW13939_06272.
  THF-polyglutamate <=> THF-polyglutamate. ATP + THF-polyglutamate(n) + L-Glutamate <=> ADP + Orthophosphate + THF-polyglutamate(n+1) (R04241, EC 6.3.2.17). Catalysed by folylpolyglutamate synthase: TRUGW13939_09091, TRUGW13939_09920.

## Modules complete in this genome
  Ubiquinone biosynthesis, eukaryotes, 4-hydroxybenzoate + polyprenyl-PP => ubiquinone (M00128)
  De novo pyrimidine biosynthesis, glutamine (+ PRPP) => UMP (M00051)
  Pyrimidine ribonucleotide biosynthesis, UMP => UDP/UTP,CDP/CTP (M00052)
  C1-unit interconversion, eukaryotes (M00141)
  Glutathione biosynthesis, glutamate => glutathione (M00118)
  Biotin biosynthesis, pimeloyl-ACP/CoA => biotin (M00123)
  Lipoic acid biosynthesis, eukaryotes, octanoyl-ACP => dihydrolipoyl-H (M00882)
  Molybdenum cofactor biosynthesis, GTP => molybdenum cofactor (M00880)
  Pyridoxal phosphate biosynthesis, R5P + glyceraldehyde-3P + glutamine => pyridoxal-P (M00916)
